Metabolic pathways - Burkholderia mallei 2000031063 (part 8 of 10)
KEGG pathway bmai01100
Organism: Burkholderia mallei 2000031063 (Prokaryotes > Bacteria > Betaproteobacteria > Burkholderia)
Genes are placed on KEGG's reference pathway by orthology. The organism may not use every step.

## Further reactions
- 2-Deoxy-5-keto-D-gluconic acid 6-phosphate <=> 2-Deoxy-5-keto-D-gluconic acid. 2-Deoxy-5-keto-D-gluconic acid + ATP <=> 2-Deoxy-5-keto-D-gluconic acid 6-phosphate + ADP (R05661, EC 2.7.1.92). Catalysed by 5-dehydro-2-deoxygluconokinase: DM57_2969.
- D-Ribulose 5-phosphate <=> D-Ribulose. ATP + D-Ribulose <=> ADP + D-Ribulose 5-phosphate (R01526, EC 2.7.1.16). Catalysed by ribulokinase: DM57_31.
- GTP <=> Guanosine 3'-diphosphate 5'-triphosphate. ATP + GTP <=> AMP + Guanosine 3'-diphosphate 5'-triphosphate (R00429, EC 2.7.6.5). Catalysed by GTP pyrophosphokinase: DM57_118; GTP diphosphokinase / guanosine-3',5'-bis(diphosphate) 3'-diphosphatase: DM57_879.
- Guanosine 3'-diphosphate 5'-triphosphate <=> Guanosine 3',5'-bis(diphosphate). Guanosine 3'-diphosphate 5'-triphosphate + H2O <=> Guanosine 3',5'-bis(diphosphate) + Orthophosphate (R03409, EC 3.6.1.11, 3.6.1.40). Catalysed by exopolyphosphatase / guanosine-5'-triphosphate,3'-diphosphate pyrophosphatase: DM57_2856.
- Guanosine 3',5'-bis(diphosphate) <=> GDP. Guanosine 3',5'-bis(diphosphate) + H2O <=> GDP + Diphosphate (R00336, EC 3.1.7.2). Catalysed by GTP diphosphokinase / guanosine-3',5'-bis(diphosphate) 3'-diphosphatase: DM57_879.
- GDP <=> GTP. GTP + Pyruvate <=> GDP + Phosphoenolpyruvate (R00430, EC 2.7.1.40). Catalysed by pyruvate kinase: DM57_2323.
- Guanine <=> GMP. GMP + Diphosphate <=> Guanine + 5-Phospho-alpha-D-ribose 1-diphosphate (R01229, EC 2.4.2.8). Catalysed by hypoxanthine phosphoribosyltransferase: DM57_1286.
- Xanthine <=> Xanthosine 5'-phosphate. Xanthosine 5'-phosphate + Diphosphate <=> Xanthine + 5-Phospho-alpha-D-ribose 1-diphosphate (R02142, EC 2.4.2.8). Catalysed by hypoxanthine phosphoribosyltransferase: DM57_1286.
- Xanthosine 5'-phosphate <=> Xanthosine. Xanthosine 5'-phosphate + H2O <=> Xanthosine + Orthophosphate (R02719, EC 3.1.3.5). Catalysed by 5'/3'-nucleotidase: DM57_3053.
- dGTP <=> dGMP. dGTP + H2O <=> dGMP + Diphosphate (R01855, EC 3.6.1.-). Catalysed by XTP/dITP diphosphohydrolase: DM57_884.
- dGTP <=> Deoxyguanosine. dGTP + H2O <=> Deoxyguanosine + Triphosphate (R01856, EC 3.1.5.1). Catalysed by dGTPase: DM57_1438.
- Deoxyguanosine <=> dGMP. dGMP + H2O <=> Deoxyguanosine + Orthophosphate (R01968, EC 3.1.3.5). Catalysed by 5'/3'-nucleotidase: DM57_3053.
- GTP <=> dGTP. GTP + Formate <=> dGTP + CO2 + H2O (R11633, EC 1.1.98.6). Catalysed by ribonucleoside-triphosphate reductase (formate): DM57_2641.
- Dihydrofolate <=> Folate. Dihydrofolate + NAD+ <=> Folate + NADH + H+ (R02235, EC 1.5.1.3). Catalysed by dihydrofolate reductase: DM57_2413.
- Folate <=> Tetrahydrofolate. Tetrahydrofolate + 2 NAD+ <=> Folate + 2 NADH + 2 H+ (R00937, EC 1.5.1.3). Catalysed by dihydrofolate reductase: DM57_2413.
- Tetrahydrofolate <=> 10-Formyltetrahydrofolate. 10-Formyltetrahydrofolate + H2O <=> Formate + Tetrahydrofolate (R00944, EC 3.5.1.10). Catalysed by formyltetrahydrofolate deformylase: DM57_13105, purU (DM57_1755).
- Folinic acid <=> 5,10-Methenyltetrahydrofolate. ATP + Folinic acid + H+ <=> ADP + Orthophosphate + 5,10-Methenyltetrahydrofolate (R02301, EC 6.3.3.2). Catalysed by 5-formyltetrahydrofolate cyclo-ligase: DM57_1970.
- Tetrahydrofolate <=> 10-Formyltetrahydrofolate. L-Methionyl-tRNA + 10-Formyltetrahydrofolate <=> Tetrahydrofolate + N-Formylmethionyl-tRNA (R03940, EC 2.1.2.9). Catalysed by methionyl-tRNA formyltransferase: DM57_2045, DM57_3022.
- Tetrahydrofolate <=> 5,10-Methenyltetrahydrofolate. 5'-Phosphoribosylglycinamide + 5,10-Methenyltetrahydrofolate + H2O <=> 5'-Phosphoribosyl-N-formylglycinamide + Tetrahydrofolate (R04326, EC 2.1.2.2). Catalysed by phosphoribosylglycinamide formyltransferase 1: DM57_1017.
- Folate <=> Tetrahydrofolate. Tetrahydrofolate + 2 NADP+ <=> Folate + 2 NADPH + 2 H+ (R00940, EC 1.5.1.3). Catalysed by dihydrofolate reductase: DM57_2413.
- Dihydrofolate <=> Folate. Dihydrofolate + NADP+ <=> Folate + NADPH + H+ (R02236, EC 1.5.1.3). Catalysed by dihydrofolate reductase: DM57_2413.
- L-Methionine <=> Methanethiol. O-Acetyl-L-homoserine + Methanethiol <=> L-Methionine + Acetate (R00651, EC 2.5.1.49). Catalysed by O-acetylhomoserine (thiol)-lyase: DM57_06580.
- Thiosulfate <=> Sulfite. Thiosulfate + Cyanide ion <=> Sulfite + Thiocyanate (R01931, EC 2.8.1.1). Catalysed by thiosulfate/3-mercaptopyruvate sulfurtransferase: DM57_13840.
- P1,P4-Bis(5'-adenosyl)tetraphosphate <=> ADP. P1,P4-Bis(5'-adenosyl)tetraphosphate + H2O <=> 2 ADP (R00125, EC 3.6.1.41). Catalysed by bis(5'-nucleosyl)-tetraphosphatase (symmetrical): DM57_791.
- AMP <=> Adenine. AMP + H2O <=> Adenine + D-Ribose 5-phosphate (R00182, EC 3.2.2.4). Catalysed by AMP nucleosidase: DM57_13900.
- AMP <=> Adenosine. ATP + Adenosine <=> ADP + AMP (R00185, EC 2.7.1.20). Catalysed by adenosine kinase: DM57_1276.
- Adenosine <=> Adenine. Adenosine + Orthophosphate <=> Adenine + alpha-D-Ribose 1-phosphate (R01561, EC 2.4.2.1). Catalysed by purine-nucleoside/S-methyl-5'-thioadenosine phosphorylase / adenosine deaminase: DM57_3084.
- AMP <=> Adenine. AMP + Diphosphate <=> Adenine + 5-Phospho-alpha-D-ribose 1-diphosphate (R00190, EC 2.4.2.7). Catalysed by adenine phosphoribosyltransferase: DM57_15365.
- dATP <=> dADP. dATP + Pyruvate <=> dADP + Phosphoenolpyruvate (R01138, EC 2.7.1.40). Catalysed by pyruvate kinase: DM57_2323.
- dADP <=> dAMP. ATP + dAMP <=> ADP + dADP (R01547, EC 2.7.4.3). Catalysed by adenylate kinase: DM57_1052.
- dAMP <=> Deoxyadenosine. dAMP + H2O <=> Deoxyadenosine + Orthophosphate (R02088, EC 3.1.3.5). Catalysed by 5'/3'-nucleotidase: DM57_3053.
- ATP <=> dATP. ATP + Formate <=> dATP + CO2 + H2O (R11634, EC 1.1.98.6). Catalysed by ribonucleoside-triphosphate reductase (formate): DM57_2641.
- Sulfite <=> Sulfate. Sulfite + Quinone + H2O <=> Sulfate + Hydroquinone (R11487, EC 1.8.5.6). Catalysed by sulfite dehydrogenase (quinone) subunit SoeA: DM57_05905; sulfite dehydrogenase (quinone) subunit SoeB: DM57_05900; sulfite dehydrogenase (quinone) subunit SoeC: DM57_05895.
- Methanesulfonic acid <=> Sulfite. Methanesulfonic acid + Reduced FMN + Oxygen <=> FMN + Sulfite + H2O + Formaldehyde (R10206, EC 1.14.14.34, 1.14.14.5). Catalysed by FMN reductase: DM57_12700; alkanesulfonate monooxygenase: DM57_3161.
- L-Methionine <=> Methanethiol. L-Methionine + H2O <=> Methanethiol + Ammonia + 2-Oxobutanoate (R00654, EC 4.4.1.11). Catalysed by methionine-gamma-lyase: DM57_10460.
- L-Methionine <=> L-Methionine S-oxide. L-Methionine + Thioredoxin disulfide + H2O <=> L-Methionine S-oxide + Thioredoxin (R02025, EC 1.8.4.14). Catalysed by L-methionine (R)-S-oxide reductase: DM57_2576.
- Cob(I)yrinate a,c diamide <=> Adenosyl cobyrinate a,c diamide. Cob(I)yrinate a,c diamide + ATP <=> Adenosyl cobyrinate a,c diamide + Triphosphate (R05220, EC 2.5.1.17). Catalysed by cob(I)alamin adenosyltransferase: DM57_1192; cob(I)alamin adenosyltransferase: DM57_49.
- 1-(5'-Phosphoribosyl)-5-amino-4-imidazolecarboxamide <=> 5-Amino-4-imidazolecarboxyamide. 1-(5'-Phosphoribosyl)-5-amino-4-imidazolecarboxamide + Diphosphate <=> 5-Amino-4-imidazolecarboxyamide + 5-Phospho-alpha-D-ribose 1-diphosphate (R04378, EC 2.4.2.7). Catalysed by adenine phosphoribosyltransferase: DM57_15365.
- Hypoxanthine <=> Adenine. Adenine + H2O <=> Hypoxanthine + Ammonia (R01244, EC 3.5.4.2). Catalysed by adenine deaminase: DM57_2482.
- IMP <=> Hypoxanthine. IMP + Diphosphate <=> Hypoxanthine + 5-Phospho-alpha-D-ribose 1-diphosphate (R01132, EC 2.4.2.8). Catalysed by hypoxanthine phosphoribosyltransferase: DM57_1286.
- Dimethylallyl diphosphate <=> tRNA containing 6-isopentenyladenosine. Dimethylallyl diphosphate + tRNA adenine <=> Diphosphate + tRNA containing 6-isopentenyladenosine (R01122, EC 2.5.1.75). Catalysed by tRNA dimethylallyltransferase: DM57_1092.
- 3-Methyl-2-oxobutanoic acid <=> [Dihydrolipoyllysine-residue (2-methylpropanoyl)transferase] S-(2-methylpropanoyl)dihydrolipoyllysine. 3-Methyl-2-oxobutanoic acid + Enzyme N6-(lipoyl)lysine <=> [Dihydrolipoyllysine-residue (2-methylpropanoyl)transferase] S-(2-methylpropanoyl)dihydrolipoyllysine + CO2 (R01701, EC 1.2.4.4). Catalysed by 2-oxoisovalerate dehydrogenase E1 component subunit alpha: DM57_06035; 2-oxoisovalerate dehydrogenase E1 component subunit beta: DM57_06040.
- 2-Oxobutanoate <=> 2-(alpha-Hydroxypropyl)thiamine diphosphate. 2-Oxobutanoate + Thiamin diphosphate <=> 2-(alpha-Hydroxypropyl)thiamine diphosphate + CO2 (R10996, EC 1.2.4.4). Catalysed by 2-oxoisovalerate dehydrogenase E1 component subunit alpha: DM57_06035; 2-oxoisovalerate dehydrogenase E1 component subunit beta: DM57_06040.
- 2-(alpha-Hydroxypropyl)thiamine diphosphate <=> Enzyme N6-(S-propyldihydrolipoyl)lysine. 2-(alpha-Hydroxypropyl)thiamine diphosphate + Enzyme N6-(lipoyl)lysine <=> Enzyme N6-(S-propyldihydrolipoyl)lysine + Thiamin diphosphate (R10997, EC 1.2.4.4). Catalysed by 2-oxoisovalerate dehydrogenase E1 component subunit alpha: DM57_06035; 2-oxoisovalerate dehydrogenase E1 component subunit beta: DM57_06040.
- (S)-3-Methyl-2-oxopentanoic acid <=> [Dihydrolipoyllysine-residue (2-methylpropanoyl)transferase] S-(2-methylbutanoyl)dihydrolipoyllysine. (S)-3-Methyl-2-oxopentanoic acid + Enzyme N6-(lipoyl)lysine <=> [Dihydrolipoyllysine-residue (2-methylpropanoyl)transferase] S-(2-methylbutanoyl)dihydrolipoyllysine + CO2 (R04225, EC 1.2.4.4). Catalysed by 2-oxoisovalerate dehydrogenase E1 component subunit alpha: DM57_06035; 2-oxoisovalerate dehydrogenase E1 component subunit beta: DM57_06040.
- (S)-2-Methylbutanoyl-CoA <=> [Dihydrolipoyllysine-residue (2-methylpropanoyl)transferase] S-(2-methylbutanoyl)dihydrolipoyllysine. (S)-2-Methylbutanoyl-CoA + Enzyme N6-(dihydrolipoyl)lysine <=> CoA + [Dihydrolipoyllysine-residue (2-methylpropanoyl)transferase] S-(2-methylbutanoyl)dihydrolipoyllysine (R03174, EC 2.3.1.168). Catalysed by 2-oxoisovalerate dehydrogenase E2 component (dihydrolipoyl transacylase): DM57_06045.
- D-Fructose <=> D-Fructose 6-phosphate. ATP + D-Fructose <=> ADP + D-Fructose 6-phosphate (R00760, EC 2.7.1.4). Catalysed by fructokinase: DM57_2137, DM57_2357.
- D-Fructose 1-phosphate <=> Glycerone phosphate. D-Fructose 1-phosphate <=> Glycerone phosphate + D-Glyceraldehyde (R02568, EC 4.1.2.13). Catalysed by fructose-bisphosphate aldolase, class II: DM57_2324.
- D-Mannose <=> D-Mannose 6-phosphate. Protein N(pi)-phospho-L-histidine + D-Mannose <=> Protein histidine + D-Mannose 6-phosphate (R02630, EC 2.7.1.191). Catalysed by mannose PTS system EIIA component: DM57_1868.
- alpha-D-Glucose <=> beta-D-Glucose (R01602, EC 5.1.3.3). Catalysed by aldose 1-epimerase: DM57_1252.
- beta-D-Glucose <=> beta-D-Glucose 6-phosphate. ATP + beta-D-Glucose <=> ADP + beta-D-Glucose 6-phosphate (R01600, EC 2.7.1.2). Catalysed by glucokinase: DM57_915.
- CTP <=> CMP. CTP + H2O <=> CMP + Diphosphate (R00515, EC 3.6.1.-). Catalysed by nucleoside triphosphate pyrophosphatase: DM57_693.
- CMP <=> Cytidine. CMP + H2O <=> Cytidine + Orthophosphate (R00511, EC 3.1.3.5). Catalysed by 5'/3'-nucleotidase: DM57_3053.
- Cytidine <=> Uridine. Cytidine + H2O <=> Uridine + Ammonia (R01878, EC 3.5.4.5). Catalysed by cytidine deaminase: DM57_05545.
- Uracil <=> Cytosine. Cytosine + H2O <=> Uracil + Ammonia (R00974, EC 3.5.4.1). Catalysed by cytosine/creatinine deaminase: DM57_12520.
- CDP <=> CMP. ATP + CMP <=> ADP + CDP (R00512, EC 2.7.4.25). Catalysed by CMP/dCMP kinase: DM57_2456.
- dCTP <=> dUTP. dCTP + H2O <=> dUTP + Ammonia (R02325, EC 3.5.4.13). Catalysed by dCTP deaminase: dcd (DM57_2713).
- dUDP <=> dUMP. ATP + dUMP <=> ADP + dUDP (R02098, EC 2.7.4.9). Catalysed by dTMP kinase: tmk.
- dUTP <=> UTP. UTP + Formate <=> dUTP + CO2 + H2O (R11635, EC 1.1.98.6). Catalysed by ribonucleoside-triphosphate reductase (formate): DM57_2641.
- CTP <=> dCTP. CTP + Formate <=> dCTP + CO2 + H2O (R11636, EC 1.1.98.6). Catalysed by ribonucleoside-triphosphate reductase (formate): DM57_2641.
- D-Lysine <=> 6-Amino-2-oxohexanoate. D-Lysine + 2-Oxo acid <=> 6-Amino-2-oxohexanoate + D-Amino acid (R02851, EC 2.6.1.21). Catalysed by D-alanine transaminase: DM57_2074.
- L-Pipecolate <=> Delta1-Piperideine-2-carboxylate. L-Pipecolate + NAD+ <=> Delta1-Piperideine-2-carboxylate + NADH + H+ (R02201, EC 1.5.1.1). Catalysed by 1-piperideine-2-carboxylate/1-pyrroline-2-carboxylate reductase [NAD(P)H]: DM57_10585.
- L-Serine <=> Dehydroalanine. L-Serine <=> Dehydroalanine + H2O (R00590, EC 4.3.1.17). Catalysed by L-serine dehydratase: DM57_1665.
- L-Serine <=> 5,10-Methylenetetrahydromethanopterin. L-Serine + 5,6,7,8-Tetrahydromethanopterin <=> 5,10-Methylenetetrahydromethanopterin + Glycine + H2O (R09099, EC 2.1.2.1). Catalysed by glycine hydroxymethyltransferase: glyA.
- Chitin <=> N-Acetyl-D-glucosamine. Chitin + H2O <=> N-Acetyl-D-glucosamine + Chitin (R01206, EC 3.2.1.14). Catalysed by chitinase: DM57_58.
- N-Acetyl-D-glucosamine <=> N-Acetyl-alpha-D-glucosamine 1-phosphate. N-Acetyl-D-glucosamine + ATP <=> N-Acetyl-alpha-D-glucosamine 1-phosphate + ADP (R08968, EC 2.7.1.162, 2.7.1.-). Catalysed by N-acetylmuramate 1-kinase: DM57_2242.
- Chitin <=> Chitobiose. Chitin + H2O <=> Chitobiose + Chitin (R02334, EC 3.2.1.14). Catalysed by chitinase: DM57_58.
- Chitobiose <=> N-Acetyl-D-glucosamine. Chitobiose + H2O <=> 2 N-Acetyl-D-glucosamine (R00022, EC 3.2.1.52). Catalysed by beta-N-acetylhexosaminidase: DM57_2567; hexosaminidase: DM57_1832.
- Uroporphyrinogen I <=> Coproporphyrinogen I. Uroporphyrinogen I <=> Coproporphyrinogen I + 4 CO2 (R04972, EC 4.1.1.37). Catalysed by uroporphyrinogen decarboxylase: DM57_1693.
- Protoporphyrin <=> Magnesium protoporphyrin. ATP + Protoporphyrin + Magnesium cation + H2O <=> ADP + Orthophosphate + Magnesium protoporphyrin + 2 H+ (R03877, EC 6.6.1.1). Catalysed by magnesium chelatase subunit I: DM57_54.
- Heme <=> Heme O. Heme + H2O + trans,trans-Farnesyl diphosphate <=> Heme O + Diphosphate (R07411, EC 2.5.1.141). Catalysed by heme o synthase: DM57_1844.
- Heme O <=> Heme A. Heme O + H2O + 2 Acceptor <=> Heme A + 2 Reduced acceptor (R07412, EC 1.17.99.9). Catalysed by heme a synthase: DM57_1845.
- L-Proline <=> 1-Pyrroline-2-carboxylate. L-Proline + NAD+ <=> 1-Pyrroline-2-carboxylate + NADH + H+ (R01246, EC 1.5.1.1). Catalysed by 1-piperideine-2-carboxylate/1-pyrroline-2-carboxylate reductase [NAD(P)H]: DM57_10585.
- L-Proline <=> 1-Pyrroline-2-carboxylate. L-Proline + NADP+ <=> 1-Pyrroline-2-carboxylate + NADPH + H+ (R01249, EC 1.5.1.1). Catalysed by 1-piperideine-2-carboxylate/1-pyrroline-2-carboxylate reductase [NAD(P)H]: DM57_10585.
- Hydroxyproline <=> L-1-Pyrroline-3-hydroxy-5-carboxylate. Hydroxyproline + NAD+ <=> L-1-Pyrroline-3-hydroxy-5-carboxylate + NADH + H+ (R03291, EC 1.5.1.2). Catalysed by pyrroline-5-carboxylate reductase: DM57_1186.
- Hydroxyproline <=> L-1-Pyrroline-3-hydroxy-5-carboxylate. Hydroxyproline + NADP+ <=> L-1-Pyrroline-3-hydroxy-5-carboxylate + NADPH + H+ (R03293, EC 1.5.1.2). Catalysed by pyrroline-5-carboxylate reductase: DM57_1186.
- alpha-D-Ribose 1-phosphate <=> D-Ribose 5-phosphate (R01057, EC 5.4.2.2). Catalysed by phosphomannomutase / phosphoglucomutase: DM57_970.
- UMP <=> UTP. UTP + H2O <=> UMP + Diphosphate (R00662, EC 3.6.1.-). Catalysed by nucleoside triphosphate pyrophosphatase: DM57_693.
- UMP <=> Uridine. UMP + H2O <=> Uridine + Orthophosphate (R00963, EC 3.1.3.5). Catalysed by 5'/3'-nucleotidase: DM57_3053.
- UMP <=> Uracil. UMP + Diphosphate <=> Uracil + 5-Phospho-alpha-D-ribose 1-diphosphate (R00966, EC 2.4.2.9). Catalysed by uracil phosphoribosyltransferase: DM57_686; pyrimidine operon attenuation protein / uracil phosphoribosyltransferase: DM57_795.
- Thiamin diphosphate <=> Thiamin monophosphate. Thiamin diphosphate + H2O <=> Thiamin monophosphate + Orthophosphate (R00615, EC 3.6.1.-). Catalysed by ribosome biogenesis GTPase / thiamine phosphate phosphatase: DM57_2420.
- Thiamin diphosphate <=> Thiamin triphosphate. Thiamin diphosphate + ADP <=> Thiamin triphosphate + AMP (R11319, EC 2.7.4.3). Catalysed by adenylate kinase: DM57_1052.
- 1-Phosphatidyl-D-myo-inositol <=> Inositol 1-phosphate. 1-Phosphatidyl-D-myo-inositol + H2O <=> Inositol 1-phosphate + 1,2-Diacyl-sn-glycerol (R03332, EC 3.1.4.3). Catalysed by phospholipase C: DM57_05390, DM57_09120, DM57_12475, DM57_2600, DM57_3136.
- Inositol 1-phosphate <=> myo-Inositol. Inositol 1-phosphate + H2O <=> myo-Inositol + Orthophosphate (R01185, EC 3.1.3.25). Catalysed by myo-inositol-1(or 4)-monophosphatase: DM57_479.
- myo-Inositol <=> 2,4,6/3,5-Pentahydroxycyclohexanone. myo-Inositol + NAD+ <=> 2,4,6/3,5-Pentahydroxycyclohexanone + NADH + H+ (R01183, EC 1.1.1.18). Catalysed by myo-inositol 2-dehydrogenase / D-chiro-inositol 1-dehydrogenase: DM57_2974, DM57_2975.
- 2,4,6/3,5-Pentahydroxycyclohexanone <=> 3D-3,5/4-Trihydroxycyclohexane-1,2-dione. 2,4,6/3,5-Pentahydroxycyclohexanone <=> 3D-3,5/4-Trihydroxycyclohexane-1,2-dione + H2O (R02782, EC 4.2.1.44). Catalysed by inosose dehydratase: DM57_2967.
- 3D-3,5/4-Trihydroxycyclohexane-1,2-dione <=> 5-Deoxy-D-glucuronate. 3D-3,5/4-Trihydroxycyclohexane-1,2-dione + H2O <=> 5-Deoxy-D-glucuronate (R08603, EC 3.7.1.22). Catalysed by 3D-(3,5/4)-trihydroxycyclohexane-1,2-dione acylhydrolase (decyclizing): DM57_2968.
- 5-Deoxy-D-glucuronate <=> 2-Deoxy-5-keto-D-gluconic acid (R08503, EC 5.3.1.30). Catalysed by 5-deoxy-glucuronate isomerase: DM57_2966.
- Menaquinone <=> Menaquinol. Menaquinone + H+ + NADH <=> Menaquinol + NAD+ (R02964, EC 1.6.5.2). Catalysed by NAD(P)H dehydrogenase (quinone): DM57_06570; NAD(P)H dehydrogenase (quinone): DM57_1359, DM57_2997.
- 4-Hydroxybenzoate <=> 4-Hydroxybenzaldehyde. 4-Hydroxybenzaldehyde + NAD+ + H2O <=> 4-Hydroxybenzoate + NADH + H+ (R01293, EC 1.2.1.28). Catalysed by benzaldehyde dehydrogenase (NAD): DM57_2374.
- 4-Hydroxybenzoate <=> 3,4-Dihydroxybenzoate. 4-Hydroxybenzoate + Oxygen + NADPH + H+ <=> 3,4-Dihydroxybenzoate + NADP+ + H2O (R01298, EC 1.14.13.2). Catalysed by p-hydroxybenzoate 3-monooxygenase: DM57_05235.
- 2-Polyprenyl-6-methoxyphenol <=> 2-Polyprenyl-6-methoxy-1,4-benzoquinone. 2-Polyprenyl-6-methoxyphenol + Oxygen <=> 2-Polyprenyl-6-methoxy-1,4-benzoquinone + H2O (R08773, EC 1.14.13.-). Catalysed by 2-octaprenyl-6-methoxyphenol hydroxylase: DM57_1136.
- 2-Polyprenyl-6-methoxy-1,4-benzoquinone <=> 2-Polyprenyl-3-methyl-6-methoxy-1,4-benzoquinone. 2-Polyprenyl-6-methoxy-1,4-benzoquinone + S-Adenosyl-L-methionine <=> 2-Polyprenyl-3-methyl-6-methoxy-1,4-benzoquinone + S-Adenosyl-L-homocysteine (R08774). Catalysed by demethylmenaquinone methyltransferase / 2-methoxy-6-polyprenyl-1,4-benzoquinol methylase: DM57_2222.
- 2-Polyprenyl-3-methyl-6-methoxy-1,4-benzoquinone <=> 2-Polyprenyl-3-methyl-5-hydroxy-6-methoxy-1,4-benzoquinone. 2-Polyprenyl-3-methyl-6-methoxy-1,4-benzoquinone + Reduced acceptor + Oxygen <=> 2-Polyprenyl-3-methyl-5-hydroxy-6-methoxy-1,4-benzoquinone + Acceptor + H2O (R08775, EC 1.14.13.-). Catalysed by 3-demethoxyubiquinol 3-hydroxylase: DM57_1331.
- Links Ubiquinol and Ubiquinone. 2 Ubiquinol + Oxygen + 4 H+ <=> 2 Ubiquinone + 2 H2O + 4 H+ (R11325, EC 7.1.1.7). Catalysed by cytochrome bd ubiquinol oxidase subunit I: DM57_06840, DM57_1836; cytochrome bd ubiquinol oxidase subunit II: DM57_06835, DM57_1835.
- Links Ubiquinol and Ubiquinone. 2 Ubiquinol + Oxygen + 8 H+ <=> 2 Ubiquinone + 2 H2O + 8 H+ (R11335, EC 7.1.1.3). Catalysed by cytochrome o ubiquinol oxidase subunit II: DM57_14410, DM57_2619; cytochrome o ubiquinol oxidase subunit I: DM57_14405.
- Carboxynorspermidine <=> Norspermidine. Carboxynorspermidine <=> Norspermidine + CO2 (R09082, EC 4.1.1.96). Catalysed by carboxynorspermidine decarboxylase: DM57_11645.
- meso-2,6-Diaminoheptanedioate <=> UDP-N-acetylmuramoyl-L-alanyl-gamma-D-glutamyl-meso-2,6-diaminopimelate. ATP + UDP-N-acetylmuramoyl-L-alanyl-D-glutamate + meso-2,6-Diaminoheptanedioate <=> ADP + Orthophosphate + UDP-N-acetylmuramoyl-L-alanyl-gamma-D-glutamyl-meso-2,6-diaminopimelate (R02788, EC 6.3.2.13). Catalysed by UDP-N-acetylmuramoyl-L-alanyl-D-glutamate--2,6-diaminopimelate ligase: DM57_1326.
- UDP-N-acetylmuramoyl-L-alanyl-gamma-D-glutamyl-meso-2,6-diaminopimelate <=> UDP-N-acetylmuramoyl-L-alanyl-D-glutamyl-6-carboxy-L-lysyl-D-alanyl-D-alanine. ATP + UDP-N-acetylmuramoyl-L-alanyl-gamma-D-glutamyl-meso-2,6-diaminopimelate + D-Alanyl-D-alanine <=> ADP + Orthophosphate + UDP-N-acetylmuramoyl-L-alanyl-D-glutamyl-6-carboxy-L-lysyl-D-alanyl-D-alanine (R04617, EC 6.3.2.10). Catalysed by UDP-N-acetylmuramoyl-tripeptide--D-alanyl-D-alanine ligase: DM57_1325.
- UDP-N-acetylmuramoyl-L-alanyl-D-glutamyl-6-carboxy-L-lysyl-D-alanyl-D-alanine <=> Undecaprenyl-diphospho-N-acetylmuramoyl-L-alanyl-D-glutamyl-meso-2,6-diaminopimeloyl-D-alanyl-D-alanine. UDP-N-acetylmuramoyl-L-alanyl-D-glutamyl-6-carboxy-L-lysyl-D-alanyl-D-alanine + di-trans,poly-cis-Undecaprenyl phosphate <=> UMP + Undecaprenyl-diphospho-N-acetylmuramoyl-L-alanyl-D-glutamyl-meso-2,6-diaminopimeloyl-D-alanyl-D-alanine (R05630, EC 2.7.8.13). Catalysed by phospho-N-acetylmuramoyl-pentapeptide-transferase: DM57_1324.
- Undecaprenyl-diphospho-N-acetylmuramoyl-L-alanyl-D-glutamyl-meso-2,6-diaminopimeloyl-D-alanyl-D-alanine <=> Undecaprenyl-diphospho-N-acetylmuramoyl-(N-acetylglucosamine)-L-alanyl-D-glutamyl-meso-2,6-diaminopimeloyl-D-alanyl-D-alanine. Undecaprenyl-diphospho-N-acetylmuramoyl-L-alanyl-D-glutamyl-meso-2,6-diaminopimeloyl-D-alanyl-D-alanine + UDP-N-acetyl-alpha-D-glucosamine <=> Undecaprenyl-diphospho-N-acetylmuramoyl-(N-acetylglucosamine)-L-alanyl-D-glutamyl-meso-2,6-diaminopimeloyl-D-alanyl-D-alanine + UDP (R05032, EC 2.4.1.227). Catalysed by UDP-N-acetylglucosamine--N-acetylmuramyl-(pentapeptide) pyrophosphoryl-undecaprenol N-acetylglucosamine transferase: DM57_1321.
- D-Glucose <=> Sucrose. D-Glucose + Levan <=> Sucrose + Levan (R05140, EC 2.4.1.10). Catalysed by levansucrase: DM57_13175.
- alpha,alpha-Trehalose <=> D-Glucose. alpha,alpha-Trehalose + H2O <=> 2 D-Glucose (R00010, EC 3.2.1.28). Catalysed by alpha,alpha-trehalase: DM57_09575.
- UDP-glucose <=> alpha,alpha'-Trehalose 6-phosphate. UDP-glucose + alpha-D-Glucose 6-phosphate <=> UDP + alpha,alpha'-Trehalose 6-phosphate (R02737, EC 2.4.1.15). Catalysed by trehalose 6-phosphate synthase: DM57_2584, DM57_2763.
- alpha,alpha'-Trehalose 6-phosphate <=> alpha,alpha-Trehalose. alpha,alpha'-Trehalose 6-phosphate + H2O <=> alpha,alpha-Trehalose + Orthophosphate (R02778, EC 3.1.3.12). Catalysed by trehalose 6-phosphate phosphatase: DM57_2583.
- UDP-glucose <=> Cellulose. UDP-glucose + Cellulose <=> UDP + Cellulose (R02889, EC 2.4.1.12). Catalysed by cellulose synthase (UDP-forming): DM57_08045.
- D-Glucuronolactone <=> D-Glucarate. D-Glucuronolactone + NAD+ + 2 H2O <=> D-Glucarate + NADH + H+ (R02957, EC 1.2.1.3). Catalysed by aldehyde dehydrogenase (NAD+): DM57_2731, DM57_3101.
- 5-Dehydro-4-deoxy-D-glucarate <=> 2-Hydroxy-3-oxopropanoate. 5-Dehydro-4-deoxy-D-glucarate <=> Pyruvate + 2-Hydroxy-3-oxopropanoate (R02754, EC 4.1.2.20). Catalysed by 2-dehydro-3-deoxyglucarate aldolase: DM57_2056.
- L-Gulonate <=> D-Fructuronate. L-Gulonate + NAD+ <=> D-Fructuronate + NADH + H+ (R10848, EC 1.1.1.380). Catalysed by L-gulonate 5-dehydrogenase: DM57_11775.
- L-Arabinono-1,4-lactone <=> L-Arabinonate. L-Arabinono-1,4-lactone + H2O <=> L-Arabinonate (R02526, EC 3.1.1.15). Catalysed by L-arabinonolactonase: DM57_12425.
- O-Succinyl-L-homoserine <=> L-Homocysteine. O-Succinyl-L-homoserine + Hydrogen sulfide <=> L-Homocysteine + Succinate (R01288, EC 2.5.1.-). Catalysed by O-succinylhomoserine sulfhydrylase: DM57_07420.
- Toluate <=> cis-1,2-Dihydroxy-4-methylcyclohexa-3,5-diene-1-carboxylate. Toluate + Oxygen + NADPH + H+ <=> cis-1,2-Dihydroxy-4-methylcyclohexa-3,5-diene-1-carboxylate + NADP+ (R05291, EC 1.14.12.-). Catalysed by benzoate/toluate 1,2-dioxygenase subunit alpha: DM57_14440; benzoate/toluate 1,2-dioxygenase subunit beta: DM57_14445; benzoate/toluate 1,2-dioxygenase reductase component: DM57_14450.
- cis-1,2-Dihydroxy-4-methylcyclohexa-3,5-diene-1-carboxylate <=> 4-Methylcatechol. cis-1,2-Dihydroxy-4-methylcyclohexa-3,5-diene-1-carboxylate + NADP+ <=> 4-Methylcatechol + CO2 + NADPH + H+ (R05293, EC 1.3.1.67). Catalysed by dihydroxycyclohexadiene carboxylate dehydrogenase: benD.
- Indole-3-acetaldehyde <=> Indole-3-acetate. Indole-3-acetaldehyde + NAD+ + H2O <=> Indole-3-acetate + NADH + H+ (R02678, EC 1.2.1.3). Catalysed by aldehyde dehydrogenase (NAD+): DM57_2731, DM57_3101.
- (Indol-3-yl)acetamide <=> Indole-3-acetate. (Indol-3-yl)acetamide + H2O <=> Indole-3-acetate + Ammonia (R03096, EC 3.5.1.4, 3.5.1.-). Catalysed by amidase: DM57_05840, DM57_10450, DM57_1592, DM57_666; indoleacetamide hydrolase: DM57_13645.
- 3-Oxoadipyl-CoA <=> 3-Oxoadipate. Succinyl-CoA + 3-Oxoadipate <=> Succinate + 3-Oxoadipyl-CoA (R02990, EC 2.8.3.6). Catalysed by 3-oxoadipate CoA-transferase, alpha subunit: DM57_05240; 3-oxoadipate CoA-transferase, beta subunit: DM57_05245.
- 3,4-Dihydroxyphenylacetaldehyde <=> 3,4-Dihydroxyphenylacetate. 3,4-Dihydroxyphenylacetaldehyde + NAD+ + H2O <=> 3,4-Dihydroxyphenylacetate + NADH + H+ (R03300, EC 1.2.1.39). Catalysed by phenylacetaldehyde dehydrogenase: DM57_10230, DM57_1515.
- L-Formylkynurenine <=> Formylanthranilate. L-Formylkynurenine + H2O <=> Formylanthranilate + L-Alanine (R03936, EC 3.7.1.3). Catalysed by kynureninase: DM57_2378.
- Formylanthranilate <=> Anthranilate. Formylanthranilate + H2O <=> Formate + Anthranilate (R00988, EC 3.5.1.9). Catalysed by arylformamidase: DM57_2379.
- Anthranilate <=> L-Kynurenine. L-Kynurenine + H2O <=> Anthranilate + L-Alanine (R00987, EC 3.7.1.3). Catalysed by kynureninase: DM57_2378.
- 3-Hydroxyanthranilate <=> Cinnavalininate. 2 3-Hydroxyanthranilate + 4 Oxygen <=> Cinnavalininate + 2 Superoxide + 2 Hydrogen peroxide + 2 H+ (R02670, EC 1.11.1.21, 1.11.1.6). Catalysed by catalase: DM57_10890; catalase-peroxidase: DM57_1167.
- Nicotinate D-ribonucleotide <=> Nicotinate. Nicotinate D-ribonucleotide + Diphosphate + ADP + Orthophosphate <=> Nicotinate + 5-Phospho-alpha-D-ribose 1-diphosphate + ATP + H2O + H+ (R01724, EC 6.3.4.21). Catalysed by nicotinate phosphoribosyltransferase: DM57_2529.
- Nicotinate <=> Nicotinamide. Nicotinamide + H2O <=> Nicotinate + Ammonia (R01268, EC 3.5.1.19). Catalysed by nicotinamidase/pyrazinamidase: DM57_272.
- Nicotinate D-ribonucleotide <=> Nicotinate D-ribonucleoside. Nicotinate D-ribonucleotide + H2O <=> Nicotinate D-ribonucleoside + Orthophosphate (R03346, EC 3.1.3.5). Catalysed by 5'/3'-nucleotidase: DM57_3053.
- NAD+ <=> NADP+. ATP + NAD+ <=> ADP + NADP+ (R00104, EC 2.7.1.23). Catalysed by NAD+ kinase: ppnK (DM57_1109).
- NAD+ <=> NADP+. NADPH + NAD+ + H+ <=> NADP+ + NADH + H+ (R13176, EC 7.1.1.1). Catalysed by proton-translocating NAD(P)+ transhydrogenase subunit alpha: DM57_1143, DM57_1144; proton-translocating NAD(P)+ transhydrogenase subunit beta: DM57_1145.
- dGDP <=> dGTP. dGTP + Pyruvate <=> dGDP + Phosphoenolpyruvate (R01858, EC 2.7.1.40). Catalysed by pyruvate kinase: DM57_2323.
- dGDP <=> dGMP. ATP + dGMP <=> ADP + dGDP (R02090, EC 2.7.4.8). Catalysed by guanylate kinase: DM57_881.
